Lipopolysaccharide biosynthesis in Bacillus cereus VD115
Subsystem of AGORA2 Bacillus cereus VD115, a genome-scale metabolic model of Bacillus cereus VD115, version 2.01. It holds 3 reactions and 4 genes.

- D-Glycero-D-manno-heptose 1,7-bisphosphate + H2O -> D-Glycero-D-manno-heptose 1-phosphate + phosphate in the cytosol. D-glycero-D-manno-heptose 1,7-bisphosphate phosphatase (EC 3.1.3.82, 3.1.3.83), encoded by IIO_RS13945.
- CTP + 3-Deoxy-D-manno-2-octulosonate -> CMP-3-deoxy-D-manno-octulosonate + Diphosphate in the cytosol. 3-deoxy-manno-octulosonate cytidylyltransferase (EC 2.7.7.38), encoded by IIO_RS06115 or WP_000813595.1.
- dTDP-4-dehydro-6-deoxy-L-mannose(2-) + H+ + NADPH <-> dTDP-L-rhamnose + NADP+ in the cytosol. dTDP-4-dehydrorhamnose reductase, reversible (EC 1.1.1.133), encoded by IIO_RS19000 or IIO_RS19000.

Genes: IIO_RS13945, IIO_RS06115, WP_000813595.1, IIO_RS19000